KBase model GCF_000007865.1: Starch and sucrose metabolism
Organism: Mycobacterium avium subsp. paratuberculosis K-10
11 reactions and 8 genes.
The model file names no subsystems; reactions are grouped by the subsystem or pathway that their identifiers have in BiGG, VMH, KEGG or MetaCyc, so a group may be only a fragment of its pathway.

1. Maltose alpha-D-glucosylmutase (rxn01134_c0), EC 5.4.99.16
   Maltose ⇌ TRHL  (cytosol)
   Genes: MAP_RS18125

2. alpha,alpha-Trehalose:orthophosphate beta-D-glucosyltransferase (rxn01966_c0), EC 2.4.1.64
   Phosphate + TRHL ⇌ D-Glucose + beta-D-Glucose 1-phosphate  (cytosol)
   Genes: MAP_RS17950

3. Amylomaltase (maltotetraose) (rxn08127_c0), EC 2.4.1.25, 2.4.1.8, 3.2.1.20
   Maltose + Maltotetraose ⇌ D-Glucose + Maltopentaose  (cytosol)
   Genes: MAP_RS07635

4. Maltose:phosphate 1-beta-D-glucosyltransferase (rxn01132_c0), EC 2.4.1.8
   Phosphate + Maltose ⇌ D-Glucose + beta-D-Glucose 1-phosphate  (cytosol)
   Genes: MAP_RS17950

5. Amylomaltase (maltopentaose) (rxn08128_c0), EC 2.4.1.25, 2.4.1.8, 3.2.1.20
   Maltose + Maltopentaose ⇌ D-Glucose + Maltohexaose  (cytosol)
   Genes: MAP_RS07635

6. Amylomaltase (maltotriose) (rxn08126_c0), EC 2.4.1.25, 2.4.1.8, 3.2.1.20
   Maltose + Amylotriose ⇌ D-Glucose + Maltotetraose  (cytosol)
   Genes: MAP_RS07635

7. beta-D-Glucose 1-phosphate 1,6-phosphomutase (rxn01967_c0), EC 5.4.2.6
   beta-D-Glucose 1-phosphate ⇌ beta-D-Glucose 6-phosphate  (cytosol)
   Genes: MAP_RS17945

8. ATP:alpha-D-glucose-1-phosphate adenylyltransferase (rxn00695_c0), EC 2.7.7.27
   ATP + Glucose-1-phosphate ⇌ PPi + ADPglucose  (cytosol)
   Genes: MAP_RS13080

9. cellobiose glucohydrolase (rxn00020_c0), EC 3.2.1.21
   H2O + CELB → 2 beta-D-Glucose  (cytosol)
   Genes: MAP_RS18610

10. Trehalose-6-phosphate phosphohydrolase (rxn02004_c0), EC 3.1.3.12
   H2O + Trehalose 6-phosphate → Phosphate + TRHL  (cytosol)
   Genes: MAP_RS17875 and MAP_RS17880

11. cellobiose glucohydrolase (rxn00222_c0), EC 3.2.1.21, 3.2.1.74
   H2O + CELB → 2 D-Glucose  (cytosol)
   Genes: MAP_RS18610